473819.7 (emmamglass/ProbioticsAndWomensHealth): Sphingolipid metabolism
Organism: Bifidobacterium dentium ATCC 27678
4 reactions and 17 genes.
The model file names no subsystems; reactions are grouped by the subsystem or pathway that their identifiers have in BiGG, VMH, KEGG or MetaCyc, so a group may be only a fragment of its pathway.
Gene identifiers with a prefix, such as fls:GLV81_10835, appear to be sequence matches in KEGG and can belong to other species.

reaction | equation | compartment | EC | gene rule | PMID
rxn15402_c: R06099 | LacCer + H2O <-> alpha-D-Galactose + Glucocerebroside | cytosol | 3.2.1.23 | fls:GLV81_10835 or bde:BDP_2211 or bde:BDP_0222 or grc:GI584_08315 or lrs:PX52LOC_03356 or bcel:BcellWH2_03602 or bdn:BBDE_1563 or alus:STSP2_02529 or tsc:TSC_c19250 | -
rxn15218_c: D-Glucosyl-N-acylsphingosine glucohydrolase | H2O + Glucocerebroside <-> Ceramide + ALPHA-D-GLUCOSE | cytosol | 3.2.1.45 | bde:BDP_1680 | -
rxn33707_c: Digalactosylceramide galactohydrolase | Digalactosylceramide + H2O <-> Cerebroside + beta D-Galactose | cytosol | 3.2.1.22 | bde:BDP_2102 or bde:BDP_0487 or bdn:BBDE_0215 or bde:BDP_2092 or bde:BDP_0134 or bde:BDP_2229 | -
rxn06798_c: Sulfatide sulfohydrolase | Sulfatide + H2O <-> Sulfate + H+ + Cerebroside | cytosol | 3.1.6.1, 3.1.6.8 | vir:X953_15095 | -